One subsystem of BiGGr 562_29027, a genome-scale metabolic model of Escherichia coli (genome 562.29027): 8 reactions and 2 genes.
The model file names no subsystems; reactions are grouped by the subsystem or pathway that their identifiers have in BiGG, VMH, KEGG or MetaCyc, so a group may be only a fragment of its pathway.

reaction | equation | compartment | EC | gene rule | PMID
NADPHX dehydratase | ADP(3-) + (S)-NADPHX(4-) -> adenosine 5'-monophosphate(2-) + hydron + NADPH(4-) + phosphate | cytosol | - | FMPEIKGO_00490 | -
NADPH hydratase | H2O + NADPH(4-) -> (R)-NADPHX(4-) | cytosol | - | FMPEIKGO_02680 | -
NADPHX epimerase | (R)-NADPHX(4-) <-> (S)-NADPHX(4-) | cytosol | - | FMPEIKGO_00490 | -
NADPH hydratase | H2O + NADPH(4-) -> (S)-NADPHX(4-) | cytosol | - | FMPEIKGO_02680 | -
NADH hydratase | H2O + NADH(2-) -> (R)-NADHX(2-) | cytosol | - | FMPEIKGO_02680 | -
NADHX epimerase | (S)-NADHX(2-) <-> (R)-NADHX(2-) | cytosol | - | FMPEIKGO_00490 | -
NADHX dehydratase | ADP(3-) + (S)-NADHX(2-) -> adenosine 5'-monophosphate(2-) + hydron + NADH(2-) + phosphate | cytosol | - | FMPEIKGO_00490 | -
NADH hydratase | H2O + NADH(2-) -> (S)-NADHX(2-) | cytosol | - | FMPEIKGO_02680 | -

Genes: FMPEIKGO_00490, FMPEIKGO_02680

Subsystem: Metabolite Repair